One subsystem of AGORA2 Enterococcus faecium E2039, a genome-scale metabolic model of Enterococcus faecium E2039, version 2.01: 4 reactions and 4 genes.

- Acetoacetate + ATP + CoA → Acetoacetyl-CoA + AMP + Diphosphate in the cytosol. Acetoacetyl Coenzyme A:Acetate Coa-Transferase (EC 6.2.1.16), encoded by unknown gene and OKA_RS17940.
- 2-Oxobutanoate + CoA → Formate + Propanoyl-CoA in the cytosol. 2-Oxobutanoate formate lyase (EC 2.3.1.54), encoded by OKA_RS10520.
- phosphate + Propanoyl-CoA → CoA + Propanoyl phosphate in the cytosol. Phosphate acetyltransferase (EC 2.3.1.8), encoded by OKA_RS14510.
- ADP + Propanoyl phosphate ⇌ ATP + Propionate in the cytosol. Propionate kinase (EC 2.7.2.1), encoded by OKA_RS15580.

Genes: OKA_RS17940, OKA_RS10520, OKA_RS15580, OKA_RS14510

Subsystem: Propanoate metabolism